The Consensus Genome-Scale Metabolic Model of Yeast (hongzhonglu/digital_cell_course), a genome-scale metabolic model of Saccharomyces cerevisiae S288C: subsystems with one or two reactions

Biotin metabolism
1. 8-amino-7-oxononanoate synthase
   H+ + L-alanine + pimeloyl-CoA => 8-amino-7-oxononanoate + CO2 + CoA  (cytoplasm)
   Evidence: PMID 16269718
   Note: model.S(601,77) curated (PR #222)

Glycosylphosphatidylinositol (gpi)-anchor biosynthesis
1. GPI-anchor assembly, step 8, EC 2.4.1.-
   6-O-{alpha-D-mannosyl-(1->6)-2-O-[(2-aminoethyl)phosphoryl]-alpha-D-mannosyl-(1->4)-alpha-D-glucosaminyl}-O-acyl-1-phosphatidyl-1D-myo-inositol + dolichyl D-mannosyl phosphate <=> 6-O-{alpha-D-mannosyl-(1->2)-alpha-D-mannosyl-(1->6)-2-O-[(2-aminoethyl)phosphoryl]-alpha-D-mannosyl-(1->4)-alpha-D-glucosaminyl}-O-acyl-1-phosphatidyl-1D-myo-inositol  (endoplasmic reticulum)
   Genes: GPI10 [YGL142C]
   Evidence: PMID 11102867
2. GPI-anchor assembly, step 9, EC 2.-.-.-
   6-O-{alpha-D-mannosyl-(1->2)-alpha-D-mannosyl-(1->6)-2-O-[(2-aminoethyl)phosphoryl]-alpha-D-mannosyl-(1->4)-alpha-D-glucosaminyl}-O-acyl-1-phosphatidyl-1D-myo-inositol + phosphatidylethanolamine backbone <=> 6-[6-(2-aminoethylphosphoryl)-alpha-mannosyl-(1->6)-2-(2-aminoethylphosphoryl)-alpha-mannosyl-(1->6)-alpha-2-(2-aminoethylphosphoryl)mannosyl-(1->4)-alpha-glucosaminyl]-O-acyl-1-phosphatidyl-1D-myo-inositol + diglyceride backbone  (endoplasmic reticulum)
   Genes: GPI11 [YDR302W] or GPI13 [YLL031C]
   Evidence: PMID 10793139

Propanoate metabolism
1. methylglyoxal synthase
   dihydroxyacetone phosphate => methylglyoxal + phosphate  (cytoplasm)

Superoxide metabolism
1. superoxide:superoxide oxidoreductase, EC 1.15.1.1
   2 H+ + 2 superoxide => hydrogen peroxide + oxygen  (mitochondrion)
   Genes: SOD2 [YHR008C]
   Note: added after new annotation (PR #142) | rxnDirection curated (PR #227)
2. superoxide:superoxide oxidoreductase, EC 1.15.1.1
   2 H+ + 2 superoxide => hydrogen peroxide + oxygen  (cytoplasm)
   Genes: SOD1 [YJR104C]
   Note: added after new annotation (PR #142) | rxnDirection curated (PR #227)

Other
1. Benzil reductase ((S)-benzoin forming) IRC24 (EC 1.1.1.320) (Increased recombination centers protein 24)
   NADP(+) + (S)-benzoin <=> H+ + NADPH + benzil  (cytoplasm)
   Genes: IRC24 [YIR036C]
   Note: added after new annotation (PR #142)

Taurine and hypotaurine metabolism
1. alkaline phosphatase, EC 3.1.3.-
   H2O + cysteamine S-phosphate => phosphate + cysteamine  (cytoplasm)
   Note: added after the Biolog update (PR #149); rhea:37251;cysteamine S-phosphate_P Source
2. Cysteamine:oxygen oxidoreductase, EC 1.13.11.19
   oxygen + cysteamine => H+ + hypotaurine  (cytoplasm)
   Note: added after the Biolog update (PR #149); rhea:14409;cysteamine S-phosphate_P Source